Styrene degradation - Staphylococcus aureus subsp. aureus 6850 (MSSA)
KEGG pathway saue00643
Organism: Staphylococcus aureus subsp. aureus 6850 (MSSA) (Prokaryotes > Bacteria > Bacilli > Staphylococcus)
Derived from the reference map by orthology, which does not show that the pathway is active here.
Class: Metabolism > Xenobiotics biodegradation and metabolism

Reactions
Lactoyl-CoA => (S)-Lactate. Lactoyl-CoA + Acetate <=> (S)-Lactate + Acetyl-CoA (R05508, EC 2.8.3.1). Catalysed by propionate CoA-transferase: RSAU_000180.
3-Vinylcatechol => 2-Hydroxy-6-oxoocta-2,4,7-trienoate. 3-Vinylcatechol + Oxygen <=> 2-Hydroxy-6-oxoocta-2,4,7-trienoate (R05404, EC 1.13.11.2). Catalysed by catechol 2,3-dioxygenase: RSAU_001075, RSAU_002363.
